blankName (saracardoso/Metabolic_Models): Pyrimidine metabolism
Organism: Homo sapiens
73 reactions and 75 genes.

1. MAR04030, EC 2.7.4.6
   ADP + CTP <-> ATP + CDP  (mitochondria)
   Genes: NME1-NME2 or NME3 or NME4 or NME5 or NME7 or NME6 or NME1 or NME2
   Evidence: PMID 132087

2. MAR04670, EC 2.7.4.6
   ADP + dCTP -> ATP + dCDP  (cytosol)
   Genes: NME1-NME2 or NME3 or NME4 or NME5 or NME7 or NME6 or NME1 or NME2
   Evidence: PMID 11768308, 2546816, 2832402 Closed in the default model.

3. MAR04512, EC 2.7.4.14
   ADP + dCDP <-> ATP + dCMP  (cytosol)
   Genes: CMPK1
   Evidence: PMID 10462544, 11912132

4. MAR04510, EC 3.1.3.5
   dCMP + H2O -> deoxycytidine + Pi  (cytosol)
   Genes: ACP3 or NT5C2 or NT5C1A or NT5C3A or NT5C or NT5E or NT5C3B or RBAK or NT5C1B or NT5M or NT5C1B-RDH14
   Evidence: PMID 11690631, 17405878, 6284244, 7999131 Closed in the default model.

5. MAR04513, EC 2.7.1.74
   ATP + deoxycytidine -> ADP + dCMP + H+  (cytosol)
   Genes: DCK
   Evidence: PMID 12036920, 1657002, 213049, 8399394, 9342341, 9593124

6. MAR04514, EC 3.5.4.14
   deoxycytidine + H2O -> deoxyuridine + NH3  (cytosol)
   Genes: AICDA or CDA Closed in the default model.

7. MAR06623, EC 2.7.1.21
   deoxyuridine + dGTP -> dGDP + dUMP + H+  (cytosol)
   Genes: TK1
   Evidence: PMID 11812127

8. MAR04642, EC 3.1.3.-
   dUMP + H2O -> deoxyuridine + Pi  (cytosol)
   Genes: NT5C or NT5M Closed in the default model.

9. MAR04644, EC 2.1.1.45
   5,10-methylene-THF + dUMP <-> dihydrofolate + dTMP  (cytosol)
   Genes: TYMS
   Evidence: PMID 15375535, 15992031, 34155, 3567221, 8621617

10. MAR04056, EC 3.1.3.5, 3.1.3.35
   dTMP + H2O -> Pi + thymidine  (cytosol)
   Genes: ACP3 or NT5C2 or NT5C1A or NT5C3A or NT5C or NT5E or NT5C3B or RBAK or NT5C1B or NT5M or NT5C1B-RDH14
   Evidence: PMID 14235544, 15262124, 15990964 Closed in the default model.

11. MAR04485, EC 2.4.2.1, 2.4.2.4
   2-deoxy-D-ribose-1-phosphate + thymine <-> Pi + thymidine  (cytosol)
   Genes: TYMP or PNP
   Evidence: PMID 15262124, 15990964

12. MAR04637, EC 2.7.4.12, 2.7.4.9
   ADP + dTDP <-> ATP + dTMP  (cytosol)
   Genes: DTYMK
   Evidence: PMID 8845311

13. MAR04675, EC 2.7.4.6
   ATP + dUDP -> ADP + dUTP  (mitochondria)
   Genes: NME1-NME2 or NME3 or NME4 or NME5 or NME7 or NME6 or NME1 or NME2
   Evidence: PMID 132087

14. MAR04643, EC 3.6.1.23, 3.6.1.19
   dUTP + H2O -> dUMP + H+ + PPi  (mitochondria)
   Genes: ITPA or DUT
   Evidence: PMID 8631816

15. MAR06621, EC 1.17.4.1
   dUTP + H2O + oxidized thioredoxin <-> thioredoxin + UTP  (mitochondria)
   Genes: (RRM2B and TXN2 and RRM1 and RRM2) or (RRM2B and TXN and RRM1 and RRM2)
   Evidence: PMID 6997299, 8483833

16. Ribonucleoside-Diphosphate Reductase, EC 1.17.4.1
   thioredoxin + UTP -> dUTP + H2O + oxidized thioredoxin  (mitochondria)
   Evidence: PMID 6997299, 8483833 Closed in the default model.

17. MAR06615, EC 2.7.4.6
   dADP + dTTP -> dATP + dTDP  (mitochondria)
   Genes: NME1-NME2 or NME3 or NME4 or NME5 or NME7 or NME6 or NME1 or NME2
   Evidence: PMID 3026468 Closed in the default model.

18. MAR06612, EC 2.7.4.9
   dADP + dTDP <-> dATP + dTMP  (mitochondria)
   Genes: DTYMK
   Evidence: PMID 8024690

19. MAR04484, EC 3.1.3.5, 3.1.3.35
   dTMP + H2O -> Pi + thymidine  (mitochondria)
   Genes: ACP3 or NT5C2 or NT5C1A or NT5C3A or NT5C or NT5E or NT5C3B or RBAK or NT5C1B or NT5M or NT5C1B-RDH14
   Evidence: PMID 14235544, 15262124, 15990964 Closed in the default model.

20. DTMP Kinase in Mitochondria
   ATP + dTMP -> ADP + dTDP  (mitochondria)
   Genes: DTYMK
   Evidence: PMID 17403938

21. MAR06616, EC 2.7.4.6
   dADP + dTTP -> dATP + dTDP  (nucleus)
   Genes: NME1-NME2 or NME3 or NME4 or NME5 or NME7 or NME6 or NME1 or NME2
   Evidence: PMID 3026468 Closed in the default model.

22. MAR03793, EC 2.6.1.40
   2-methyl-3-oxopropanoate + alanine -> D-3-amino-isobutanoate + pyruvate  (mitochondria)
   Genes: AGXT2
   Evidence: PMID 5773299 Closed in the default model.

23. MAR03931, EC 1.8.1.9
   H+ + NADPH + oxidized thioredoxin -> NADP+ + thioredoxin  (cytosol)
   Genes: TXNRD2 or TXNRD3 or TXNRD1
   Evidence: PMID 10462449, 11060283, 15110392

24. MAR04008, EC 2.7.4.14, 2.7.4.4
   ADP + UDP <-> ATP + UMP  (cytosol)
   Genes: CMPK1
   Evidence: PMID 10462544, 11912132, 132087, 7581800, 8867780

25. MAR03970, EC 3.1.3.5
   H2O + UMP -> Pi + uridine  (cytosol)
   Genes: NT5C2 or NT5C1A or NT5C3A or NT5C or NT5E or NT5C3B or NT5C1B or NT5M or NT5C1B-RDH14 Closed in the default model.

26. MAR03969, EC 2.7.1.48
   ITP + uridine -> H+ + IDP + UMP  (cytosol)
   Genes: UCK1 or UCK2 Closed in the default model.

27. MAR04579, EC 2.4.2.3
   Pi + uridine <-> ribose-1-phosphate + uracil  (cytosol)
   Genes: UPP2 or UPP1
   Evidence: PMID 8339277

28. MAR04343, EC 2.4.2.9
   PRPP + uracil -> PPi + UMP  (cytosol)
   Genes: UPRT Closed in the default model.

29. MAR04345, EC 1.3.1.2
   5,6-Dihydrouracil + NADP+ <-> H+ + NADPH + uracil  (cytosol)
   Genes: DPYD
   Evidence: PMID 15450176, 8429016

30. MAR05299, EC 2.7.1.48
   ATP + uridine -> ADP + H+ + UMP  (cytosol)
   Genes: UCK1 or UCK2 or UCKL1
   Evidence: PMID 11306702, 9923963

31. MAR05352, EC 2.7.1.48
   dUTP + uridine -> dUDP + H+ + UMP  (cytosol)
   Genes: UCK1 or UCK2 or UCKL1
   Evidence: PMID 11306702, 11494055, 64250, 9923963 Closed in the default model.

32. MAR04034, EC 6.3.5.5
   2 ATP + glutamine + H2O + HCO3- -> 2 ADP + carbamoyl-phosphate + glutamate + 2 H+ + Pi  (cytosol)
   Genes: CAD
   Evidence: PMID 2472341, 29209, 8089153

33. MAR04050, EC 2.1.3.2
   H+ + N-carbamoyl-L-aspartate + Pi <-> aspartate + carbamoyl-phosphate  (cytosol)
   Genes: CAD
   Evidence: PMID 13319326, 29209

34. MAR04036, EC 4.1.1.23
   H+ + orotidine-5-phosphate -> CO2 + UMP  (cytosol)
   Genes: UMPS
   Evidence: PMID 856170, 8631878, 9042911 Closed in the default model.

35. MAR04059, EC 3.6.1.5, 3.6.1.6
   H2O + UDP -> H+ + Pi + UMP  (endoplasmic reticulum)
   Genes: ENTPD2 or ENTPD1 or ENTPD3 or CANT1 or ENTPD5 or ENTPD8 or ENTPD4 or ENTPD6
   Evidence: PMID 10858452

36. MAR04060, EC 3.6.1.5, 3.6.1.6
   H2O + UDP -> H+ + Pi + UMP  (extracellular)
   Genes: ENTPD2 or ENTPD1 or ENTPD3 or CANT1 or ENTPD5 or ENTPD8 or ENTPD4 or ENTPD6
   Evidence: PMID 10858452 Closed in the default model.

37. MAR04127, EC 3.6.1.8, 3.6.1.9, 3.6.1.45
   H2O + UDP-glucose -> glucose-1-phosphate + 2 H+ + UMP  (cytosol)
   Genes: ENPP3 or NUDT14 or ENPP1
   Evidence: PMID 11579996, 11946484, 12429023, 12846830, 1315502, 2822037, 2848456, 3001038, 4403504, 7532398, 7860751, 8001561 Closed in the default model.

38. MAR04177, EC 3.1.3.5
   CMP + H2O -> cytidine + Pi  (cytosol)
   Genes: ACP3 or NT5C2 or NT5C1A or NT5C3A or NT5C or NT5E or NT5C3B or RBAK or NT5C1B or NT5M or NT5C1B-RDH14
   Evidence: PMID 7479738 Closed in the default model.

39. MAR04182, EC 2.7.1.-
   cytidine + GTP -> CMP + GDP + H+  (cytosol)
   Genes: FAM20B or FN3KRP or NOL9 or FN3K or FGGY Closed in the default model.

40. MAR04580, EC 3.5.4.5
   cytidine + H2O -> NH3 + uridine  (cytosol)
   Genes: AICDA or CDA or APOBEC4
   Evidence: PMID 17066440, 17560270, 17640070, 17672864, 18306229 Closed in the default model.

41. MAR04676, EC 2.7.1.48
   cytidine + dUTP -> CMP + dUDP + H+  (cytosol)
   Genes: UCK1 or UCK2 or UCKL1
   Evidence: PMID 11306702, 9923963 Closed in the default model.

42. MAR04179, EC 3.1.3.5
   CMP + H2O -> cytidine + Pi  (extracellular)
   Genes: ACP3 or NT5C2 or NT5C1A or NT5C3A or NT5C or NT5E or NT5C3B or RBAK or NT5C1B or NT5M or NT5C1B-RDH14
   Evidence: PMID 7479738 Closed in the default model.

43. MAR04192, EC 3.6.1.5
   CTP + H2O -> CDP + H+ + Pi  (extracellular)
   Genes: ENTPD1 or ENTPD3 or ENTPD8
   Evidence: PMID 15652174, 16752921, 17095758

44. MAR04183, EC 3.6.1.5
   CDP + H2O -> CMP + H+ + Pi  (extracellular)
   Genes: ENTPD1 or ENTPD3 or ENTPD8
   Evidence: PMID 15652174, 16752921, 17095758 Closed in the default model.

45. MAR04210, EC 2.7.1.40
   H+ + PEP + UDP -> pyruvate + UTP  (cytosol)
   Genes: PKM or PKLR
   Evidence: PMID 1009117, 7154942 Closed in the default model.

46. MAR06627, EC 2.7.1.40
   dTDP + H+ + PEP <-> dTTP + pyruvate  (cytosol)
   Genes: PKM or PKLR
   Evidence: PMID 8967971, 10585400

47. MAR06614, EC 2.7.4.6
   dADP + dTTP -> dATP + dTDP  (cytosol)
   Genes: NME1-NME2 or NME3 or NME4 or NME5 or NME7 or NME6 or NME1 or NME2
   Evidence: PMID 3026468 Closed in the default model.

48. MAR04635, EC 2.7.4.6
   ADP + dTTP -> ATP + dTDP  (cytosol)
   Genes: NME1-NME2 or NME3 or NME4 or NME5 or NME7 or NME6 or NME1 or NME2
   Evidence: PMID 132087 Closed in the default model.

49. MAR04006, EC 2.7.4.6
   ADP + UTP -> ATP + UDP  (cytosol)
   Genes: NME1-NME2 or NME3 or NME4 or NME5 or NME7 or NME6 or NME1 or NME2
   Evidence: PMID 132087 Closed in the default model.

50. MAR04032, EC 6.3.4.2
   ATP + NH3 + UTP -> ADP + CTP + H+ + Pi  (cytosol)
   Genes: CTPS2 or CTPS1
   Evidence: PMID 10064135, 7695960, 8365402, 932036 Closed in the default model.

51. MAR04028, EC 2.7.4.6
   ADP + CTP -> ATP + CDP  (cytosol)
   Genes: NME1-NME2 or NME3 or NME4 or NME5 or NME7 or NME6 or NME1 or NME2
   Evidence: PMID 132087 Closed in the default model.

52. MAR04194, EC 6.3.4.2
   ATP + glutamine + H2O + UTP -> ADP + CTP + glutamate + 2 H+ + Pi  (cytosol)
   Genes: CTPS2 or CTPS1
   Evidence: PMID 16820675, 932036 Closed in the default model.

53. MAR04211, EC 3.6.1.19
   H2O + UTP -> H+ + PPi + UMP  (extracellular)
   Genes: ITPA
   Evidence: PMID 15652174, 16752921, 17095758

54. MAR04346, EC 3.5.2.2
   5,6-Dihydrouracil + H2O -> 3-ureidopropionate + H+  (cytosol)
   Genes: DPYSL2 or DPYSL3 or DPYS
   Evidence: PMID 2827580 Closed in the default model.

55. MAR04470, EC 1.3.1.2
   H+ + NADH + thymine -> dihydrothymine + NAD+  (cytosol)
   Genes: DPYD
   Evidence: PMID 1260500, 8615641

56. MAR04736, EC 3.5.2.2
   dihydrothymine + H2O -> 3-ureidoisobutyrate + H+  (cytosol)
   Genes: DPYS
   Evidence: PMID 17065093 Closed in the default model.

57. MAR04819, EC 3.5.1.6
   3-ureidoisobutyrate + H+ + H2O -> CO2 + D-3-amino-isobutanoate + NH3  (cytosol)
   Genes: UPB1
   Evidence: PMID 10542323, 3678231 Closed in the default model.

58. Beta-Ureidopropionase (D-3-Amino-Isobutanoate Forming), EC 3.5.1.6
   3-ureidoisobutyrate + 2 H+ + H2O -> CO2 + D-3-amino-isobutanoate + NH4+  (cytosol)
   Genes: UPB1
   Evidence: PMID 11508704, 5773299 Closed in the default model.

59. MAR04471, EC 1.3.1.2
   H+ + NADH + thymine -> dihydrothymine + NAD+  (mitochondria)
   Genes: DPYD
   Evidence: PMID 1260500, 8615641

60. MAR04472, EC 1.3.1.2
   H+ + NADPH + thymine -> dihydrothymine + NADP+  (cytosol)
   Genes: DPYD
   Evidence: PMID 15450176

61. MAR04577, EC 2.4.2.10
   orotidine-5-phosphate + PPi -> orotate + PRPP  (cytosol)
   Genes: UMPS
   Evidence: PMID 6338005 Closed in the default model.

62. MAR04575, EC 1.3.5.2, 1.3.1.14
   (S)-dihydroorotate [cytosol] + ubiquinone [mitochondria] <-> orotate [cytosol] + ubiquinol [mitochondria]
   Genes: DHODH
   Evidence: PMID 184741, 199900, 216313, 2540819, 3733756, 6186531, 7196415, 8925840, 9179295

63. MAR04608, EC 3.5.2.3
   (S)-dihydroorotate + H2O <-> H+ + N-carbamoyl-L-aspartate  (cytosol)
   Genes: CAD
   Evidence: PMID 2903106, 4831620

64. MAR04672, EC 3.5.4.13
   dCTP + H2O -> dUTP + NH3  (cytosol) Closed in the default model.

65. MAR04673, EC 2.7.4.6
   ADP + dUTP -> ATP + dUDP  (cytosol)
   Genes: NME1-NME2 or NME3 or NME4 or NME5 or NME7 or NME6 or NME1 or NME2
   Evidence: PMID 132087 Closed in the default model.

66. DUTP Diphosphatase
   dUTP + H2O -> dUMP + H+ + PPi  (cytosol) Closed in the default model.

67. MAR06622, EC 1.17.4.1
   thioredoxin + UTP -> dUTP + H2O + oxidized thioredoxin  (nucleus)
   Genes: (RRM2B and TXN2 and RRM1 and RRM2) or (RRM2B and TXN and RRM1 and RRM2)
   Evidence: PMID 6997299, 8483833 Closed in the default model.

68. MAR06624, EC 2.7.1.21
   deoxyuridine + dGTP -> dGDP + dUMP + H+  (mitochondria)
   Genes: TK2
   Evidence: PMID 11812127

69. MAR08072
   2-deoxy-D-ribose-1-phosphate + H2O -> deoxyribose + Pi  (cytosol) Closed in the default model.

70. MAR08637
   cytosine + H2O -> NH3 + uracil  (cytosol)

71. 2-Deoxyguanosine 5-Triphosphate Pyrophosphohydrolase, EC 3.6.1.19
   H2O + dGTP <-> H+ + PPi + dGMP  (extracellular)
   Genes: ITPA
   Evidence: PMID 15652174, 16752921, 17095758

72. DTTP Nucleotidohydrolase, EC 3.6.1.39
   H2O + dTTP -> H+ + Pi + dTDP  (extracellular)
   Genes: ENTPD1 or ENTPD3 or ENTPD8
   Evidence: PMID 1320895, 6097526, 6297538 Closed in the default model.

73. DTDP Diphosphohydrolase, EC 3.6.1.5
   H2O + dTDP -> H+ + Pi + dTMP  (extracellular)
   Genes: ENTPD1 or ENTPD3 or ENTPD8
   Evidence: PMID 15652174, 16752921, 17095758 Closed in the default model.

Genes: NME1-NME2, NME3, NME4, NME5, NME7, NME6, NME1, NME2, AGXT2, TXNRD2, TXNRD3, TXNRD1, UCK1, UCK2, NT5C2, NT5C1A, NT5C3A, NT5C, NT5E, NT5C3B, NT5C1B, NT5M, NT5C1B-RDH14, CMPK1, CTPS2, CTPS1, CAD, UMPS, ACP3, RBAK, ENTPD2, ENTPD1, ENTPD3, CANT1, ENTPD5, ENTPD8, ENTPD4, ENTPD6, ENPP3, NUDT14, ENPP1, FAM20B, FN3KRP, NOL9, FN3K, FGGY, PKM, PKLR, ITPA, UPRT, DPYD, DPYSL2, DPYSL3, DPYS, TYMP, PNP, DCK, AICDA, CDA, UPP2, UPP1, APOBEC4, DHODH, DTYMK, DUT, TYMS, UCKL1, UPB1, RRM2B, TXN2, RRM1, RRM2, TXN, TK1, TK2